Path2Models BMID000000141728: Biosynthesis of vancomycin group antibiotics
Organism: Methanosphaerula palustris (strain ATCC BAA-1556 / DSM 19958 / E1-9c)
1 reaction and 3 genes.
The model assigns no subsystems; reactions are grouped by the KEGG pathway of their KEGG reaction, so a group may be only a fragment of its pathway. Arrows are two-way because the pipeline did not curate directions.

1. dTDPglucose 4,6-hydro-lyase (MNXR5009_i), EC 4.2.1.46
   H2O + dTDP-4-dehydro-6-deoxy-alpha-D-glucose <-> dTDP-alpha-D-glucose  (intracellular)
   Genes: MPAL_RS01795 or rfbB or MetaCyc_GI2F_2465_MONOMER

Genes: MPAL_RS01795, rfbB, MetaCyc_GI2F_2465_MONOMER